Tryptophan metabolism in Staphylococcus aureus subsp aureus CBD 635
Subsystem of AGORA2 Staphylococcus aureus subsp aureus CBD 635, a genome-scale metabolic model of Staphylococcus aureus subsp aureus CBD 635, version 2.01. It holds 9 reactions and 14 genes.

- 2 Acetyl-CoA ⇌ Acetoacetyl-CoA + CoA in the cytosol. Acetyl Coenzyme A C-Acetyltransferase (EC 2.3.1.9), encoded by (L230_RS22970 or L230_RS17735 or L230_RS22385) or (L230_RS17735 or L230_RS22970). Rhea 21039; KEGG R00238; MetaNetX MNXR95194.
- chorismate + L-glutamine → anthranilate + L-glutamate + H+ + Pyruvate in the cytosol. anthranilate synthase (EC 4.1.3.27), encoded by 1331008.3.1696_1.peg or 1331008.3.1697_2.peg. MetaNetX MNXR32743.
- anthranilate + 5-Phospho-alpha-D-ribose 1-diphosphate → Diphosphate + N-(5-Phospho-D-ribosyl)anthranilate in the cytosol. anthranilate phosphoribosyltransferase (EC 2.4.2.18), encoded by 1331008.3.1698_5.peg. MetaNetX MNXR68365.
- N-(5-Phospho-D-ribosyl)anthranilate ⇌ 1-(2-Carboxyphenylamino)-1-deoxy-D-ribulose 5-phosphate in the cytosol. phosphoribosylanthranilate isomerase (EC 5.3.1.24), encoded by 1331008.3.1700_6.peg. MetaNetX MNXR4422.
- 1-(2-Carboxyphenylamino)-1-deoxy-D-ribulose 5-phosphate + H+ → C-(3-Indolyl)-glycerol 3-phosphate + CO2 + H2O in the cytosol. indole-3-glycerol-phosphate synthase (EC 4.1.1.48), encoded by 1331008.3.1699_9.peg. MetaNetX MNXR3091.
- C-(3-Indolyl)-glycerol 3-phosphate + L-serine → Glyceraldehyde 3-phosphate + H2O + L-tryptophan in the cytosol. tryptophan synthase (indoleglycerol phosphate) (EC 4.2.1.20), encoded by 1331008.3.1701_11.peg or 1331008.3.1702_10.peg. MetaNetX MNXR7565.
- C-(3-Indolyl)-glycerol 3-phosphate ⇌ Glyceraldehyde 3-phosphate + Indole in the cytosol. (1S,2R)-1-C-(indol-3-yl)glycerol 3-phosphate (EC 4.2.1.20), encoded by L230_RS23330 and L230_RS23335. MetaNetX MNXR9546.
- Indole + L-serine → H2O + L-tryptophan in the cytosol. tryptophan synthase (indole) (EC 4.2.1.122, 4.2.1.20), encoded by L230_RS23335 and L230_RS23330.
- chorismate + Ammonium → anthranilate + H2O + H+ + Pyruvate in the cytosol. anthranilate synthase 2 (EC 4.1.3.27), encoded by L230_RS23310 and L230_RS23305. MetaNetX MNXR81688.

Genes: L230_RS22970, L230_RS17735, L230_RS22385, 1331008.3.1698_5.peg, 1331008.3.1696_1.peg, 1331008.3.1697_2.peg, L230_RS23310, L230_RS23305, 1331008.3.1699_9.peg, 1331008.3.1700_6.peg, 1331008.3.1701_11.peg, 1331008.3.1702_10.peg, L230_RS23335, L230_RS23330